A KEGG organism pathway
Organism: Mycobacterium tuberculosis BT1 (Prokaryotes > Bacteria > Actinomycetota > Mycobacterium)
The steps and any description are KEGG's general ones. This genome's genes are matched to them by orthology.

## Reaction sequence 1
1) L-Aspartate => Iminoaspartate. L-Aspartate + Oxygen <=> Iminoaspartate + Hydrogen peroxide (R00481, EC 1.4.3.16). Catalysed by L-aspartate oxidase: nadB (HKBT1_1683).
2) Iminoaspartate => Quinolinate. Quinolinate + 2 H2O + Orthophosphate <=> Iminoaspartate + Glycerone phosphate (R04292, EC 2.5.1.72). Catalysed by quinolinate synthase: nadA (HKBT1_1682).
3) Quinolinate => Nicotinate D-ribonucleotide. Nicotinate D-ribonucleotide + Diphosphate + CO2 <=> Quinolinate + 5-Phospho-alpha-D-ribose 1-diphosphate (R03348, EC 2.4.2.19). Catalysed by nicotinate-nucleotide pyrophosphorylase (carboxylating): nadC (HKBT1_1684).
4) Nicotinate D-ribonucleotide <=> Deamino-NAD+. ATP + Nicotinate D-ribonucleotide <=> Diphosphate + Deamino-NAD+ (R03005, EC 2.7.7.1, 2.7.7.18). Catalysed by nicotinate-nucleotide adenylyltransferase: nadD (HKBT1_2556); HTH-type transcriptional regulator, transcriptional repressor of NAD biosynthesis genes: nadR (HKBT1_0228).
5) Deamino-NAD+ => NAD+. ATP + Deamino-NAD+ + L-Glutamine + H2O <=> AMP + Diphosphate + NAD+ + L-Glutamate (R00257, EC 6.3.5.1). Catalysed by NAD+ synthase (glutamine-hydrolysing): nadE (HKBT1_2577).

## Further reactions
Succinate semialdehyde => Succinate. Succinate semialdehyde + NAD+ + H2O <=> Succinate + NADH + H+ (R00713, EC 1.2.1.16). Catalysed by succinate-semialdehyde dehydrogenase / glutarate-semialdehyde dehydrogenase: gabD1 (HKBT1_0250), gabD2 (HKBT1_1825).
Succinate semialdehyde => Succinate. Succinate semialdehyde + NADP+ + H2O <=> Succinate + NADPH + H+ (R00714, EC 1.2.1.16, 1.2.1.79). Catalysed by succinate-semialdehyde dehydrogenase / glutarate-semialdehyde dehydrogenase: gabD1, gabD2.
Nicotinate D-ribonucleotide <=> Nicotinate. Nicotinate D-ribonucleotide + Diphosphate + ADP + Orthophosphate <=> Nicotinate + 5-Phospho-alpha-D-ribose 1-diphosphate + ATP + H2O + H+ (R01724, EC 6.3.4.21). Catalysed by nicotinate phosphoribosyltransferase: HKBT1_0599, HKBT1_1414.
Nicotinate D-ribonucleoside <=> Nicotinate. Nicotinate D-ribonucleoside + Orthophosphate <=> Nicotinate + alpha-D-Ribose 1-phosphate + H+ (R02295, EC 2.4.2.1). Catalysed by purine-nucleoside phosphorylase: deoD (HKBT1_3485).
Deamino-NAD+ => Nicotinate D-ribonucleotide. Deamino-NAD+ + H2O <=> AMP + Nicotinate D-ribonucleotide (R03004, EC 3.6.1.22, 3.6.1.9). Catalysed by NAD+ diphosphatase: nudC (HKBT1_3371); nucleoside triphosphate diphosphatase: mazG (HKBT1_1073).
Nicotinamide => Nicotinate. Nicotinamide + H2O <=> Nicotinate + Ammonia (R01268, EC 3.5.1.19). Catalysed by nicotinamidase/pyrazinamidase: pncA (HKBT1_2158).
NAD+ => Nicotinamide D-ribonucleotide. NAD+ + H2O <=> AMP + Nicotinamide D-ribonucleotide (R00103, EC 3.6.1.22, 3.6.1.9). Catalysed by NAD+ diphosphatase: nudC; nucleoside triphosphate diphosphatase: mazG.
Nicotinamide D-ribonucleotide <=> NAD+. ATP + Nicotinamide D-ribonucleotide <=> Diphosphate + NAD+ (R00137, EC 2.7.7.1, 2.7.7.18). Catalysed by nicotinate-nucleotide adenylyltransferase: nadD; HTH-type transcriptional regulator, transcriptional repressor of NAD biosynthesis genes: nadR.
NAD+ => NADP+. ATP + NAD+ <=> ADP + NADP+ (R00104, EC 2.7.1.23). Catalysed by NAD+ kinase: ppnK (HKBT1_1785).
NAD+ <=> NADP+. NADPH + NAD+ <=> NADP+ + NADH (R00112, EC 1.6.1.1). Catalysed by NAD(P) transhydrogenase: sthA (HKBT1_2856).
NAD+ => Nicotinamide. NAD+ + Histone N6-acetyl-L-lysine + H2O <=> Nicotinamide + Histone-L-lysine + O-Acetyl-ADP-ribose + H+ (R10633, EC 2.3.1.286). Catalysed by NAD-dependent protein deacetylase/lipoamidase: HKBT1_1225.
NAD+ => Nicotinamide. NAD+ + Protein N6-acetyl-L-lysine + H2O <=> Nicotinamide + Protein lysine + O-Acetyl-ADP-ribose + H+ (R10634, EC 2.3.1.286). Catalysed by NAD-dependent protein deacetylase/lipoamidase: HKBT1_1225.
NAD+ <=> NADP+. NADPH + NAD+ + H+ <=> NADP+ + NADH + H+ (R13176, EC 7.1.1.1). Catalysed by proton-translocating NAD(P)+ transhydrogenase subunit alpha: pntAa (HKBT1_0169), pntAb (HKBT1_0170); proton-translocating NAD(P)+ transhydrogenase subunit beta: pntB (HKBT1_0171).
Nicotinamide-beta-riboside <=> Nicotinamide. Nicotinamide-beta-riboside + Orthophosphate <=> Nicotinamide + alpha-D-Ribose 1-phosphate (R02294, EC 2.4.2.1). Catalysed by purine-nucleoside phosphorylase: deoD.
Nicotinamide-beta-riboside => Nicotinamide D-ribonucleotide. ATP + Nicotinamide-beta-riboside <=> ADP + Nicotinamide D-ribonucleotide (R02324, EC 2.7.1.22). Catalysed by HTH-type transcriptional regulator, transcriptional repressor of NAD biosynthesis genes: nadR.

Name of this pathway: Nicotinate and nicotinamide metabolism - Mycobacterium tuberculosis BT1
KEGG pathway mtut00760
Class: Metabolism > Metabolism of cofactors and vitamins

## Modules complete in this genome
NAD biosynthesis, aspartate => quinolinate => NAD (M00115)
